LUCA_v0.0 (jnsturgis/LUCA_model), a genome-scale metabolic model of an organism or community that the file does not name: subsystems with one or two reactions
The model file names no subsystems; reactions are grouped by the subsystem or pathway that their identifiers have in BiGG, VMH, KEGG or MetaCyc, so a group may be only a fragment of its pathway.

biotin biosynthesis II
1. KEGG R10699
   L-Lysine + 8-Amino-7-oxononanoate => L-2-Aminoadipate 6-semialdehyde + 7,8-Diaminononanoate  (compartment i)

Fatty acid biosynthesis
1. KEGG R00742
   ATP + Acetyl-CoA + HCO3- + H+ => ADP + Orthophosphate + Malonyl-CoA  (compartment i)
2. KEGG R01626
   Malonyl-CoA + Acyl-carrier protein => CoA + Malonyl-[acyl-carrier protein]  (compartment i)

Nitrogen metabolism
1. KEGG R10092
   CO2 + H2O => HCO3- + H+  (compartment i)

Glutathione metabolism
1. KEGG R00267
   2-Oxoglutarate + CO2 + NADPH + H+ => Isocitrate + NADP+  (compartment i)

beta-Alanine metabolism
1. KEGG R00489
   L-Aspartate => beta-Alanine + CO2  (compartment i)
2. KEGG R02473
   ATP + (R)-Pantoate + beta-Alanine => AMP + Diphosphate + Pantothenate  (compartment i)

superpathway of branched chain amino acid biosynthesis
1. KEGG R04439
   (S)-2-Acetolactate + NADPH + H+ => (R)-2,3-Dihydroxy-3-methylbutanoate + NADP+  (compartment i)

Butirosin and neomycin biosynthesis
1. KEGG R05705
   FMN + NADH + H+ => Reduced FMN + NAD+  (compartment i)
2. KEGG R05706
   FMN + NADPH + H+ => Reduced FMN + NADP+  (compartment i)

aminopropanol phosphate biosynthesis II
1. KEGG R03758
   L-2-Amino-3-oxobutanoic acid => Aminoacetone + CO2  (compartment i)

molybdenum cofactor biosynthesis
1. KEGG R09726
   ATP + Molybdopterin => Diphosphate + Adenylated molybdopterin  (compartment i)
2. KEGG R09735
   Adenylated molybdopterin + Molybdate => Molybdoenzyme molybdenum cofactor + AMP + H2O  (compartment i)

heterolactic fermentation
1. KEGG R10221
   6-Phospho-D-gluconate + NAD+ => D-Ribulose 5-phosphate + CO2 + NADH + H+  (compartment i)

Phenylalanine metabolism
1. KEGG R00694
   Phenylpyruvate + L-Glutamate => L-Phenylalanine + 2-Oxoglutarate  (compartment i)

pyridoxal 5'-phosphate biosynthesis II
1. KEGG R10089
   D-Ribose 5-phosphate + D-Glyceraldehyde 3-phosphate + L-Glutamine => Pyridoxal phosphate + L-Glutamate + 3 H2O + Orthophosphate  (compartment i)

Ubiquinone and other terpenoid-quinone biosynthesis
1. KEGG R01302
   Chorismate => 4-Hydroxybenzoate + Pyruvate  (compartment i)
2. KEGG R00734
   3-(4-Hydroxyphenyl)pyruvate + L-Glutamate => L-Tyrosine + 2-Oxoglutarate  (compartment i)

Tyrosine metabolism
1. KEGG R00736
   L-Tyrosine => Tyramine + CO2  (compartment i)

Taurine and hypotaurine metabolism
1. KEGG R00230
   Acetyl-CoA + Orthophosphate => CoA + Acetyl phosphate  (compartment i)
2. KEGG R00315
   ADP + Acetyl phosphate => ATP + Acetate  (compartment i)